# Cutin, suberine and wax biosynthesis - Hydrogenophaga sp. BPS33
KEGG pathway hyn00073
Organism: Hydrogenophaga sp. BPS33 (Prokaryotes > Bacteria > Betaproteobacteria > Hydrogenophaga)
The steps and any description are KEGG's general ones. This genome's genes are matched to them by orthology.
Class: Metabolism > Lipid metabolism

Reactions:
* Long-chain acyl-CoA + Primary alcohol => Wax ester. Long-chain acyl-CoA + Long-chain alcohol <=> CoA + Wax ester (R13459, EC 2.3.1.75). Catalysed by wax synthase / diacylglycerol O-acyltransferase: F9K07_05380.
* Long-chain acyl-CoA => Long-chain alcohol. Long-chain acyl-CoA + 2 NADPH + 2 H+ <=> Long-chain alcohol + 2 NADP+ + CoA (R10104, EC 1.2.1.84). Catalysed by alcohol-forming fatty acyl-CoA reductase: F9K07_05415.
